# beta-Alanine metabolism - Shigella flexneri 8401 (serotype 5b)
KEGG pathway sfv00410
Organism: Shigella flexneri 8401 (serotype 5b) (Prokaryotes > Bacteria > Enterobacteria > Shigella)
The steps and any description are KEGG's general ones. This genome's genes are matched to them by orthology.
Class: Metabolism > Metabolism of other amino acids

Reactions:
Propenoyl-CoA <=> 3-Hydroxypropionyl-CoA. 3-Hydroxypropionyl-CoA <=> Propenoyl-CoA + H2O (R03045, EC 4.2.1.17). Catalysed by 3-hydroxyacyl-CoA dehydrogenase / enoyl-CoA hydratase / 3-hydroxybutyryl-CoA epimerase: SFV_2409; 3-hydroxyacyl-CoA dehydrogenase / enoyl-CoA hydratase / 3-hydroxybutyryl-CoA epimerase / enoyl-CoA isomerase: fadB (SFV_3654).
beta-Alanine <=> 3-Oxopropanoate. beta-Alanine + 2-Oxoglutarate <=> 3-Oxopropanoate + L-Glutamate (R00908, EC 2.6.1.19). Catalysed by 4-aminobutyrate aminotransferase: goaG (SFV_1316); 4-aminobutyrate aminotransferase / (S)-3-amino-2-methylpropionate transaminase / 5-aminovalerate transaminase: gabT (SFV_2841).
beta-Alanine => Pantothenate. ATP + (R)-Pantoate + beta-Alanine <=> AMP + Diphosphate + Pantothenate (R02473, EC 6.3.2.1). Catalysed by pantoate--beta-alanine ligase: panC (SFV_0123).
L-Aspartate => beta-Alanine. L-Aspartate <=> beta-Alanine + CO2 (R00489, EC 4.1.1.11, 4.1.1.15). Catalysed by aspartate 1-decarboxylase: panD (SFV_0121); glutamate decarboxylase: gadB (SFV_1730), SFV_2498, gadA (SFV_3989).
5,6-Dihydrouracil <=> Uracil. 5,6-Dihydrouracil + NAD+ <=> Uracil + NADH + H+ (R00977, EC 1.3.1.1). Catalysed by dihydropyrimidine dehydrogenase (NAD+) subunit PreT: SFV_2221.
4-Aminobutyraldehyde => 4-Aminobutanoate. 4-Aminobutyraldehyde + NAD+ + H2O <=> 4-Aminobutanoate + NADH + H+ (R02549, EC 1.2.1.19). Catalysed by aminobutyraldehyde dehydrogenase: SFV_1770.

Compounds on the reference map, across all species:
Acetyl-CoA; L-Aspartate; Malonyl-CoA; beta-Alanine; Propanoyl-CoA; Uracil; L-Histidine; 3-Oxopropanoate; Spermidine; 4-Aminobutanoate; Malonate; Carnosine; 5,6-Dihydrouracil; 4-Aminobutyraldehyde; Spermine; Propynoate; Pantothenate; Propenoyl-CoA; 1,3-Diaminopropane; 3-Hydroxypropanoate; N-Acetyl-beta-alanine; beta-Alanyl-N(pi)-methyl-L-histidine; beta-Alanyl-CoA; 3-Ureidopropionate; D-4'-Phosphopantothenate; Quinolinate; beta-Alanyl-L-arginine; beta-Alanyl-L-lysine; 3-Aminopropanal; 3-Hydroxypropionyl-CoA; beta-Nitropropanoate; 3-Aminopropiononitrile

Related pathways:
Fatty acid biosynthesis; Pyrimidine metabolism; Alanine, aspartate and glutamate metabolism; Arginine and proline metabolism; Cyanoamino acid metabolism; Propanoate metabolism; Pantothenate and CoA biosynthesis
